Phenylalanine metabolism in Shigella sonnei Ss046
Subsystem of AGORA 1.03 Shigella sonnei Ss046, a genome-scale metabolic model of Shigella sonnei Ss046. It holds 25 reactions and 31 genes.

1. 3-hydroxycinnamate hydroxylase, EC 1.14.13.127
   3-hydroxycinnamic acid + H+ + NADH + O2 => 2,3-dihydroxicinnamic acid + H2O + NAD+  (cytosol)
   Genes: g.720.peg.2104

2. 2,3-dihydroxycinnamate 1,2-dioxygenase, EC 1.13.11.16
   2,3-dihydroxicinnamic acid + O2 => H+ + 2-hydroxy-6-ketononatrienedioate  (cytosol)
   Genes: g.720.peg.2205

3. 2-hydroxy-6-ketononotrienedioate hydrolase, EC 3.7.1.14
   H2O + 2-hydroxy-6-ketononatrienedioate => Fumarate + H+ + 2-Oxopent-4-enoate  (cytosol)
   Genes: g.720.peg.2798 or g.720.peg.3030

4. 2-oxopent-4-enoate hydratase, EC 4.2.1.80
   H2O + 2-Oxopent-4-enoate => 4-Hydroxy-2-oxopentanoate  (cytosol)
   Genes: g.720.peg.3166

5. 4-hydroxy-2-oxopentanoate aldolase, EC 4.1.2, 4.1.2.n4, 4.1.3.39
   4-Hydroxy-2-oxopentanoate => acetaldehyde + pyruvate  (cytosol)
   Genes: g.720.peg.3430 or g.720.peg.3430

6. 3-(3-hydroxy-phenyl)propionate hydroxylase, EC 1.14.13.127
   3-(3-hydroxy-phenyl)propionate + H+ + NADH + O2 => 3-(2,3-Dihydroxyphenyl)propanoate + H2O + NAD+  (cytosol)
   Genes: g.720.peg.2104

7. 2,3-dihydroxypheylpropionate 1,2-dioxygenase, EC 1.13.11.16
   3-(2,3-Dihydroxyphenyl)propanoate + O2 => H+ + 2-Hydroxy-6-oxonona-2,4-diene-1,9-dioate  (cytosol)
   Genes: g.720.peg.2205

8. 2-hydroxy-6-ketonona-2,4-dienedioic acid hydrolase, EC 3.7.1.14
   H2O + 2-Hydroxy-6-oxonona-2,4-diene-1,9-dioate => H+ + 2-Oxopent-4-enoate + Succinate  (cytosol)
   Genes: g.720.peg.3030 or g.720.peg.2798

9. Cinnamate dioxygenase, EC 1.14.12.19
   trans-Cinnamate + H+ + NADH + O2 => cis-3-(3-carboxyethenyl)-3,5-cyclohexadiene-1,2-diol + NAD+  (cytosol)
   Genes: g.720.peg.2598 or g.720.peg.2059

10. 2,3-dihydroxycinnamate dehydrogenase, EC 1.3.1.87
   cis-3-(3-carboxyethenyl)-3,5-cyclohexadiene-1,2-diol + NAD+ => 2,3-dihydroxicinnamic acid + H+ + NADH  (cytosol)
   Genes: g.720.peg.2780

11. 3-deoxy-D-arabino-heptulosonate 7-phosphate synthetase, EC 2.5.1.54
   D-Erythrose 4-phosphate + H2O + Phosphoenolpyruvate => 2-Dehydro-3-deoxy-D-arabino-heptonate 7-phosphate + phosphate  (cytosol)
   Genes: (g.720.peg.5038 or g.720.peg.2866 or g.720.peg.356) and unknown genes

12. 3-dehydroquinate synthase, EC 4.2.3.4
   2-Dehydro-3-deoxy-D-arabino-heptonate 7-phosphate => 3-Dehydroquinate + phosphate  (cytosol)
   Genes: g.720.peg.3870

13. 3-dehydroquinate dehydratase, irreversible, EC 4.2.1.10
   3-Dehydroquinate => 3-Dehydroshikimate + H2O  (cytosol)
   Genes: g.720.peg.274

14. shikimate dehydrogenase, EC 1.1.1.25, 1.1.1.282
   3-Dehydroshikimate + H+ + NADPH <=> NADP+ + Shikimate  (cytosol)
   Genes: g.720.peg.3319 or g.720.peg.615

15. shikimate kinase, EC 2.7.1.71
   ATP + Shikimate => ADP + H+ + Shikimate 5-phosphate  (cytosol)
   Genes: 300269.11.peg.400 or 300269.11.peg.4030

16. 3-phosphoshikimate 1-carboxyvinyltransferase, EC 2.5.1.19
   Phosphoenolpyruvate + Shikimate 5-phosphate <=> 5-O-(1-Carboxyvinyl)-3-phosphoshikimate + phosphate  (cytosol)
   Genes: 300269.11.peg.1028

17. chorismate synthase, EC 4.2.3.5
   5-O-(1-Carboxyvinyl)-3-phosphoshikimate => chorismate + phosphate  (cytosol)
   Genes: 300269.11.peg.2766

18. chorismate mutase, EC 5.4.99.5
   chorismate => Prephenate  (cytosol)
   Genes: 300269.11.peg.3178 or 300269.11.peg.3179

19. L-arogenate:2-oxoglutarate aminotransferase
   L-Arogenate + Oxaloacetate <=> L-aspartate(1-) + Prephenate  (cytosol)
   Genes: 300269.11.peg.1051 or 300269.11.peg.2429 or 300269.11.peg.4868

20. prephenate dehydratase, EC 4.2.1.51, 4.2.1.91
   H+ + Prephenate => CO2 + H2O + keto-phenylpyruvate  (cytosol)
   Genes: 300269.11.peg.3178

21. Phenylalanine Transaminase, EC 2.6.1.1, 2.6.1.5, 2.6.1.57
   2-Oxoglutarate + L-phenylalanine <=> L-glutamate(1-) + keto-phenylpyruvate  (cytosol)
   Genes: (g.720.peg.502 or g.720.peg.4090) or (unknown gene and g.720.peg.1082)

22. Melilotate 3-monooxygenase
   H+ + Melilotate + NADH + O2 => 3-(2,3-Dihydroxyphenyl)propanoate + H2O + NAD+  (cytosol)
   Genes: g.720.peg.2104

23. L-Phenylalanine Carboxy-Lyase, EC 4.1.1.28, 4.1.1.53
   H+ + L-phenylalanine => CO2 + 2-phenylethanaminium  (cytosol)
   Genes: g.720.peg.4688

24. Phenylpropanoate Dioxygenase, EC 1.14.12.19
   H+ + NADH + O2 + Phenylpropanoate => cis-3-(3-carboxyethyl)-3,5-cyclohexadiene-1,2-diol + NAD+  (cytosol)
   Genes: g.720.peg.2598 or g.720.peg.2059 or (g.720.peg.2922 and g.720.peg.2630)

25. 2,3-dihydroxyphenylpropionate dehydrogenase, EC 1.3.1.87
   cis-3-(3-carboxyethyl)-3,5-cyclohexadiene-1,2-diol + NAD+ => 3-(2,3-Dihydroxyphenyl)propanoate + H+ + NADH  (cytosol)
   Genes: g.720.peg.2780